Thiamine metabolism - Gardnerella vaginalis ATCC 14019
KEGG pathway gvg00730
Organism: Gardnerella vaginalis ATCC 14019 (Prokaryotes > Bacteria > Actinomycetota > Gardnerella)
Genes are placed on KEGG's reference pathway by orthology. The organism may not use every step.
Class: Metabolism > Metabolism of cofactors and vitamins

Thiamine salvage pathway, HMP/HET => TMP (module M00899, partly present):
1. 5-(2-Hydroxyethyl)-4-methylthiazole => 4-Methyl-5-(2-phosphooxyethyl)thiazole. ATP + 5-(2-Hydroxyethyl)-4-methylthiazole <=> ADP + 4-Methyl-5-(2-phosphooxyethyl)thiazole (R04448, EC 2.7.1.50). Catalysed by hydroxyethylthiazole kinase: thiE (HMPREF0421_20554), thiE (HMPREF0421_20208).
2. New starting compound: 4-Amino-5-hydroxymethyl-2-methylpyrimidine => 4-Amino-2-methyl-5-(phosphooxymethyl)pyrimidine. ATP + 4-Amino-5-hydroxymethyl-2-methylpyrimidine <=> ADP + 4-Amino-2-methyl-5-(phosphooxymethyl)pyrimidine (R03471, EC 2.7.1.49). Catalysed by hydroxymethylpyrimidine/phosphomethylpyrimidine kinase: thiD (HMPREF0421_20209).
3. 4-Amino-2-methyl-5-(phosphooxymethyl)pyrimidine => 4-Amino-5-hydroxymethyl-2-methylpyrimidine diphosphate. ATP + 4-Amino-2-methyl-5-(phosphooxymethyl)pyrimidine <=> ADP + 4-Amino-5-hydroxymethyl-2-methylpyrimidine diphosphate (R04509, EC 2.7.4.7). Catalysed by hydroxymethylpyrimidine/phosphomethylpyrimidine kinase: thiD.
4. 4-Amino-5-hydroxymethyl-2-methylpyrimidine diphosphate + 4-Methyl-5-(2-phosphooxyethyl)thiazole => Thiamin monophosphate. Reaction R03223. No gene is listed for this step.

Further reactions:
  1-Deoxy-D-xylulose 5-phosphate + Iminoglycine + Thiocarboxy-[sulfur-carrier protein] => 2-[(2R,5Z)-2-Carboxy-4-methylthiazol-5(2H)-ylidene]ethyl phosphate. 1-Deoxy-D-xylulose 5-phosphate + Iminoglycine + Thiocarboxy-[sulfur-carrier protein] <=> 2-[(2R,5Z)-2-Carboxy-4-methylthiazol-5(2H)-ylidene]ethyl phosphate + Sulfur-carrier protein + 2 H2O (R10247, EC 2.8.1.10). Catalysed by thiazole synthase: thiG (HMPREF0421_20255).
  Aminoimidazole ribotide => 4-Amino-2-methyl-5-(phosphooxymethyl)pyrimidine. Aminoimidazole ribotide + S-Adenosyl-L-methionine <=> 4-Amino-2-methyl-5-(phosphooxymethyl)pyrimidine + 5'-Deoxyadenosine + L-Methionine + Formate + CO (R03472, EC 4.1.99.17). Catalysed by phosphomethylpyrimidine synthase: thiC (HMPREF0421_20627).
  Glycine => Iminoglycine. Glycine + Oxygen <=> Iminoglycine + Hydrogen peroxide (R07463, EC 1.4.3.19). Catalysed by glycine oxidase: thiO (HMPREF0421_20253).
  Thiamine => Thiamin diphosphate. ATP + Thiamine <=> AMP + Thiamin diphosphate (R00619, EC 2.7.6.2). Catalysed by thiamine pyrophosphokinase: HMPREF0421_21167.
  Thiamin diphosphate => Thiamin triphosphate. Thiamin diphosphate + ADP <=> Thiamin triphosphate + AMP (R11319, EC 2.7.4.3). Catalysed by adenylate kinase: HMPREF0421_21262.
  Thiamine => 4-Amino-5-hydroxymethyl-2-methylpyrimidine + 5-(2-Hydroxyethyl)-4-methylthiazole. Thiamine + H2O <=> 4-Amino-5-hydroxymethyl-2-methylpyrimidine + 5-(2-Hydroxyethyl)-4-methylthiazole + H+ (R02133, EC 3.5.99.2). Catalysed by thiaminase (transcriptional activator TenA): HMPREF0421_21010.
  4-Amino-5-aminomethyl-2-methylpyrimidine => 4-Amino-5-hydroxymethyl-2-methylpyrimidine. 4-Amino-5-aminomethyl-2-methylpyrimidine + H2O <=> 4-Amino-5-hydroxymethyl-2-methylpyrimidine + Ammonia (R09993, EC 3.5.99.2). Catalysed by thiaminase (transcriptional activator TenA): HMPREF0421_21010.
